Cardiolipin Biosynthesis CL(i-12:0/a-15:0/i-16:0/i-12:0)[rac] (SMP0415983)

Organism: Mus musculus
Category: Metabolite Pathway / Metabolic

Description
Cardiolipin (CL) is an important component of the inner mitochondrial membrane where it constitutes about 20% of the total lipid composition. It is essential for the optimal function of numerous enzymes that are involved in mitochondrial energy metabolism (Wikipedia). Cardiolipin biosynthesis occurs mainly in the mitochondria, but there also exists an alternative synthesis route for CDP-diacylglycerol that takes place in the endoplasmic reticulum. This second route may supplement this pathway. All membrane-localized enzymes are coloured dark green in the image. First, dihydroxyacetone phosphate (or glycerone phosphate) from glycolysis is used by the cytosolic enzyme glycerol-3-phosphate dehydrogenase [NAD(+)] to synthesize sn-glycerol 3-phosphate. Second, the mitochondrial outer membrane enzyme glycerol-3-phosphate acyltransferase esterifies an acyl-group to the sn-1 position of sn-glycerol 3-phosphate to form 1-acyl-sn-glycerol 3-phosphate (lysophosphatidic acid or LPA). Third, the enzyme 1-acyl-sn-glycerol-3-phosphate acyltransferase converts LPA into phosphatidic acid (PA or 1,2-diacyl-sn-glycerol 3-phosphate) by esterifying an acyl-group to the sn-2 position of the glycerol backbone. PA is then transferred to the inner mitochondrial membrane to continue cardiolipin synthesis. Fourth, magnesium-dependent phosphatidate cytidylyltransferase catalyzes the conversion of PA into CDP-diacylglycerol. Fifth, CDP-diacylglycerol--glycerol-3-phosphate 3-phosphatidyltransferase synthesizes phosphatidylglycerophosphate (PGP). Sixth, phosphatidylglycerophosphatase and protein-tyrosine phosphatase dephosphorylates PGP to form phosphatidylglycerol (PG). Last, cardiolipin synthase catalyzes the synthesis of cardiolipin by transferring a phosphatidyl group from a second CDP-diacylglycerol to PG. It requires a divalent metal cation cofactor.

Reactions among these elements
1. Dihydroxyacetone phosphate + NADH => Glycerol 3-phosphate + NAD; enzyme: Glycerol-3-phosphate dehydrogenase [NAD(+)], cytoplasmic (Gpd1)
2. Isododecanoyl-CoA + Glycerol 3-phosphate => Coenzyme A + LysoPA(i-12:0/0:0); enzyme: Glycerol-3-phosphate acyltransferase
3. LysoPA(i-12:0/0:0) + Anteisopentadecanoyl-CoA => PA(i-12:0/a-15:0) + Coenzyme A; enzyme: 1-Acyl-sn-glycerol-3-phosphate acyltransferase epsilon
4. Cytidine triphosphate + PA(i-12:0/a-15:0) => Pyrophosphate + CDP-DG(i-12:0/a-15:0); enzyme: Phosphatidate cytidylyltransferase 2
5. CDP-DG(i-12:0/a-15:0) + Glycerol 3-phosphate => PGP(i-12:0/a-15:0) + Cytidine monophosphate; enzyme: CDP-diacylglycerol--glycerol-3-phosphate 3-phosphatidyltransferase, mitochondrial

Proteins
Glycerol-3-phosphate dehydrogenase [NAD(+)], cytoplasmic (Gpd1, P13707); Glycerol-3-phosphate dehydrogenase [NAD(+)], cytoplasmic (Gpd1, Q5DTS5); 1-Acyl-sn-glycerol-3-phosphate acyltransferase epsilon (Agpat5, Q9D1E8); 1-acyl-sn-glycerol-3-phosphate acyltransferase epsilon (Agpat5, Q8CGN6); Phosphatidate cytidylyltransferase 2 (Cds2, Q99L43); Phosphatidate cytidylyltransferase 2 (Cds2, Q6NSU1); CDP-diacylglycerol--glycerol-3-phosphate 3-phosphatidyltransferase, mitochondrial (Pgs1, Q8BHF7); CDP-diacylglycerol--glycerol-3-phosphate 3-phosphatidyltransferase, mitochondrial (Pgs1, Q8R4R7); Phosphatidylglycerophosphatase and protein-tyrosine phosphatase 1 (Ptpmt1, Q66GT5); Phosphatidylglycerophosphatase and protein-tyrosine phosphatase 1 (Ptpmt1, Q9D622); Glycerol-3-phosphate acyltransferase; Cardiolipin synthase

Genes in the diagram
Gpam, Crls1

Metabolites
Anteisopentadecanoyl-CoA; CDP-DG(i-12:0/a-15:0); CDP-DG(i-16:0/i-12:0); Coenzyme A; Cytidine monophosphate; Cytidine triphosphate; Dihydroxyacetone phosphate; Glycerol 3-phosphate; Hydrogen Ion; Isododecanoyl-CoA; LysoPA(i-12:0/0:0); NAD; NADH; PA(i-12:0/a-15:0); PG(16:0/16:0); PGP(i-12:0/a-15:0); Phosphate; Pyrophosphate; Water

References
PMID 3027100, PMID 3755721, PMID 3015943, PMID 1721057, PMID 16682971, PMID 16141072